L_lactis_310 (DriesClose/Validation-PaRMMoSaHN): phytol degradation
Organism: an organism or community that the file does not name
81 reactions and 7 genes.

reaction | equation | compartment | EC | gene rule | PMID
rxn00196_c0: 2,5-dioxopentanoate:NADP+ 5-oxidoreductase | H2O + NADP + 2,5-Dioxopentanoate <-> 2 H+ + 2-Oxoglutarate + NADPH | cytosol | 1.2.1.3, 1.1.1.70 | MAHDIM_12250 | -
rxn00543_c0: Ethanol:NAD+ oxidoreductase | NAD + Ethanol <-> H+ + NADH + Acetaldehyde | cytosol | 1.1.1.1 | MAHDIM_12250 | -
rxn00506_c0: Acetaldehyde:NAD+ oxidoreductase | H2O + NAD + Acetaldehyde -> 2 H+ + NADH + Acetate | cytosol | 1.2.1.3, 1.1.1.70 | MAHDIM_12250 | -
rxn00653_c0: 3-aminopropanal:NAD+ oxidoreductase | 2 H+ + NADH + beta-Alanine <-> H2O + NAD + 3-Aminopropanal | cytosol | 1.2.1.3, 1.1.1.70 | MAHDIM_12250 | -
rxn00763_c0: Glycerol:NAD+ oxidoreductase | NAD + Glycerol <-> H+ + NADH + D-Glyceraldehyde | cytosol | 1.1.1.1 | MAHDIM_01965 or MAHDIM_02315 or MAHDIM_10890 or MAHDIM_12250 | -
rxn01286_c0: D-Glyceraldehyde:NAD+ oxidoreductase | H2O + NAD + D-Glyceraldehyde -> 2 H+ + NADH + Glycerate | cytosol | 1.2.1.3, 1.1.1.70 | MAHDIM_12250 | -
rxn00873_c0: Butanoate:CoA ligase (AMP-forming) | ATP + CoA + Butyrate -> PPi + H+ + AMP + Butyryl-CoA | cytosol | 6.2.1.2, 6.2.1.3 | MAHDIM_04390 | -
rxn00945_c0: hexadecanoyl-CoA:NADP+ trans-2-oxidoreductase | H+ + NADPH + (2E)-Hexadecenoyl-CoA -> NADP + Palmitoyl-CoA | cytosol | 1.3.1.38 | MAHDIM_04620 | -
rxn00947_c0: Palmitate:CoA ligase (AMP-forming) | ATP + CoA + Palmitate -> PPi + H+ + AMP + Palmitoyl-CoA | cytosol | 6.2.1.2, 6.2.1.3 | MAHDIM_04390 | -
rxn01459_c0: 4-Aminobutyraldehyde:NAD+ oxidoreductase | H2O + NADP + 4-Aminobutanal -> 2 H+ + NADPH + GABA | cytosol | 1.2.1.3, 1.1.1.70 | MAHDIM_12250 | -
rxn01530_c0: Retinol:NAD+ oxidoreductase | NAD + Retinol <-> H+ + NADH + Retinal | cytosol | 1.1.1.1 | MAHDIM_00735 or MAHDIM_12250 | -
rxn01710_c0: Propane-1,3-diol:NAD+ 1-oxidoreductase | H+ + NADH + Propanal <-> NAD + Optal | cytosol | 1.1.1.1 | MAHDIM_12250 | -
rxn01851_c0: 4-aminobutanal:NAD+ 1-oxidoreductase | H2O + NAD + 4-Aminobutanal -> 2 H+ + NADH + GABA | cytosol | 1.2.1.3, 1.1.1.70 | MAHDIM_12250 | -
rxn01902_c0: Phenylethylalcohol:NAD+ oxidoreductase | NAD + 2-phenylethanol <-> H+ + NADH + alpha-Tolualdehyde | cytosol | 1.1.1.1 | MAHDIM_12250 | -
rxn01937_c0: Indole-3-acetaldehyde:NAD+ oxidoreductase | H2O + NAD + Indoleacetaldehyde <-> 2 H+ + NADH + Indoleacetate | cytosol | 1.2.1.3, 1.1.1.70 | MAHDIM_12250 | -
rxn02106_c0: 2-Propyn-1-al:NAD+ oxidoreductase | H2O + NAD + 2-Propyn-1-al <-> 2 H+ + NADH + Propynoate | cytosol | 1.2.1.3, 1.1.1.70 | MAHDIM_12250 | -
rxn02122_c0: D-Glucuronolactone:NAD+ oxidoreductase | 2 H2O + NAD + Glucurone -> 3 H+ + NADH + D-Glucarate | cytosol | 1.2.1.3, 1.1.1.70 | MAHDIM_12250 | -
rxn02350_c0: 4-Trimethylammoniobutanal:NAD+ 1-oxidoreductase | H2O + NAD + 4-Trimethylammoniobutanal <-> 2 H+ + NADH + gamma-butyrobetaine | cytosol | 1.2.1.3, 1.1.1.70 | MAHDIM_12250 | -
rxn02364_c0: 3,4-Dihydroxyphenylacetaldehyde:NAD+ oxidoreductase | H2O + NAD + Protocatechuatealdehyde <-> 2 H+ + NADH + Homoprotocatechuate | cytosol | 1.2.1.3, 1.1.1.70 | MAHDIM_12250 | -
rxn02678_c0: trans-Oct-2-enoyl-CoA reductase | H+ + NADPH + (2E)-Octenoyl-CoA -> NADP + Octanoyl-CoA | cytosol | 1.3.1.38 | MAHDIM_04620 | -
rxn02719_c0: trans-Dodec-2-enoyl-CoA reductase | H+ + NADPH + (2E)-Dodecenoyl-CoA -> NADP + Lauroyl-CoA | cytosol | 1.3.1.38 | MAHDIM_04620 | -
rxn02729_c0: (S)-Methylmalonate semialdehyde:NAD+ oxidoreductase | H2O + NAD + 3-Oxo-2-methylpropanoate <-> 2 H+ + NADH + Methylmalonate | cytosol | 1.2.1.3, 1.1.1.70 | MAHDIM_12250 | -
rxn02802_c0: trans-Tetradec-2-enoyl-CoA reductase | H+ + NADPH + (2E)-Tetradecenoyl-CoA -> NADP + Myristoyl-CoA | cytosol | 1.3.1.38 | MAHDIM_04620 | -
rxn02853_c0: Imidazole acetaldehyde:NAD+ oxidoreductase | H2O + NAD + Imidazole acetaldehyde <-> 2 H+ + NADH + 4-Imidazoleacetate | cytosol | 1.2.1.3, 1.1.1.70 | MAHDIM_12250 | -
rxn02996_c0: 4-Hydroxyphenylethanol:NAD+ oxidoreductase | NAD + Tyrosol <-> H+ + NADH + 4-Hydroxyphenylacetaldehyde | cytosol | 1.1.1.1 | MAHDIM_12250 | -
rxn03252_c0: trans-Dec-2-enoyl-CoA reductase | H+ + NADPH + (2E)-Decenoyl-CoA -> NADP + Decanoyl-CoA | cytosol | 1.3.1.38 | MAHDIM_04620 | -
rxn03282_c0: rxn03282 | NAD + 5beta-Cholestane-3alpha,7alpha,26-triol <-> H+ + NADH + 3alpha,7alpha-Dihydroxy-5beta-cholestan-26-al | cytosol | 1.1.1.1 | MAHDIM_12250 | -
rxn03106_c0: 3alpha,7alpha-Dihydroxy-5beta-cholestan-26-al:NAD+ oxidoreductase | H2O + NAD + 3alpha,7alpha-Dihydroxy-5beta-cholestan-26-al <-> 2 H+ + NADH + 3alpha,7alpha-Dihydroxy-5beta-cholestanate | cytosol | 1.2.1.3, 1.1.1.70 | MAHDIM_12250 | -
rxn03333_c0: 3,4-Dihydroxyphenylethyleneglycol:NAD+ oxidoreductase | NAD + 3,4-Dihydroxyphenylethyleneglycol <-> H+ + NADH + 3,4-Dihydroxymandelaldehyde | cytosol | 1.1.1.1 | MAHDIM_12250 | -
rxn03335_c0: 3,4-Dihydroxymandelaldehyde:NAD+ oxidoreductase | H2O + NAD + 3,4-Dihydroxymandelaldehyde <-> 2 H+ + NADH + Dihydroxymandelic acid | cytosol | 1.2.1.3, 1.1.1.70 | MAHDIM_12250 | -
rxn03343_c0: 3-Methoxy-4-hydroxyphenylglycolaldehyde:NAD+ oxidoreductase | H2O + NAD + 3-Methoxy-4-hydroxyphenylglycolaldehyde <-> 2 H+ + NADH + Vanillylmandelic acid | cytosol | 1.2.1.3, 1.1.1.70 | MAHDIM_12250 | -
rxn03354_c0: 5-Hydroxyindoleacetaldehyde:NAD+ oxidoreductase | H2O + NAD + 5-Hydroxyindoleacetaldehyde <-> 2 H+ + NADH + 5-Hydroxyindoleacetate | cytosol | 1.2.1.3, 1.1.1.70 | MAHDIM_12250 | -
rxn03423_c0: N4-Acetylaminobutanal:NAD+ oxidoreductase | H2O + NAD + N4-Acetylaminobutanal <-> 2 H+ + NADH + 4-Acetamidobutanoate | cytosol | 1.2.1.3, 1.1.1.70 | MAHDIM_12250 | -
rxn03598_c0: Chloroacetaldehyde:NAD+ oxidoreductase | H2O + NAD + 2-Chloroethanal <-> 2 H+ + NADH + Chloroacetic acid | cytosol | 1.2.1.3, 1.1.1.70 | MAHDIM_12250 | -
rxn03955_c0: 3-Methylbutanol:NAD(P) oxidoreductase | NAD + Isoamyl alcohol <-> H+ + NADH + 3-Methylbutanal | cytosol | 1.1.1.1 | MAHDIM_12250 | -
rxn04234_c0: Aldehyde:NAD+ oxidoreductase | H2O + NAD + Perillaldehyde <-> 2 H+ + NADH + Perillic acid | cytosol | 1.2.1.3, 1.1.1.70 | MAHDIM_12250 | -
rxn04726_c0: 1-hydroxymethylnaphthalene:NAD+ oxidoreductase | NAD + 1-Naphthalenemethanol <-> H+ + NADH + 1-Naphthaldehyde | cytosol | 1.1.1.1 | MAHDIM_12250 | -
rxn04736_c0: (2-naphthyl)methanol:NAD+ oxidoreductase | NAD + (2-Naphthyl)methanol <-> H+ + NADH + 2-Naphthaldehyde | cytosol | 1.1.1.1 | MAHDIM_12250 | -
rxn04793_c0: trans-Hex-2-enoyl-CoA reductase | H+ + NADPH + (2E)-Hexenoyl-CoA -> NADP + Hexanoyl-CoA | cytosol | 1.3.1.38 | MAHDIM_04620 | -
rxn04908_c0: Trichloroethanol:NAD+ oxidoreductase | H+ + NADH + Chloral hydrate -> H2O + NAD + Trichloroethanol | cytosol | 1.1.1.1 | MAHDIM_12250 | -
rxn05247_c0: FACOAL140(ISO) | ATP + CoA + fa1 -> PPi + AMP + fa1coa | cytosol | 6.2.1.2, 6.2.1.3 | MAHDIM_04390 | -
rxn05248_c0: FACOAL150(anteiso) | ATP + CoA + fa4 -> PPi + AMP + fa4coa | cytosol | 6.2.1.2, 6.2.1.3 | MAHDIM_04390 | -
rxn05249_c0: FACOAL150(ISO) | ATP + CoA + fa3 -> PPi + AMP + fa3coa | cytosol | 6.2.1.2, 6.2.1.3 | MAHDIM_04390 | -
rxn05250_c0: FACOAL160(ISO) | ATP + CoA + fa6 -> PPi + AMP + fa6coa | cytosol | 6.2.1.2, 6.2.1.3 | MAHDIM_04390 | -
rxn05251_c0: FACOAL170(anteiso) | ATP + CoA + fa12 -> PPi + AMP + fa12coa | cytosol | 6.2.1.2, 6.2.1.3 | MAHDIM_04390 | -
rxn05252_c0: FACOAL170(ISO) | ATP + CoA + fa11 -> PPi + AMP + fa11coa | cytosol | 6.2.1.2, 6.2.1.3 | MAHDIM_04390 | -
rxn05736_c0: acyl-coenzyme A ligase | ATP + CoA + Myristic acid -> PPi + H+ + AMP + Myristoyl-CoA | cytosol | 6.2.1.2, 6.2.1.3 | MAHDIM_04390 | -
rxn07575_c0: rxn07575 | NADPH + (2E)-Octadecenoyl-CoA -> NADP + strcoa | cytosol | 1.3.1.38 | MAHDIM_04620 | -
rxn08448_c0: fatty-acid-CoA ligase (decanoate transport via vectoral Co-A coupling) | ATP [cytosol] + CoA [cytosol] + H+ [extracellular space] + Decanoate [extracellular space] -> PPi [cytosol] + 2 H+ [cytosol] + AMP [cytosol] + Decanoyl-CoA [cytosol] | several | 6.2.1.2, 6.2.1.3 | MAHDIM_04390 | -
rxn08449_c0: fatty-acid-CoA ligase (dodecanoate transport via vectoral Co-A coupling) | ATP [cytosol] + CoA [cytosol] + H+ [extracellular space] + ddca [extracellular space] -> PPi [cytosol] + 2 H+ [cytosol] + AMP [cytosol] + Lauroyl-CoA [cytosol] | several | 6.2.1.2, 6.2.1.3 | MAHDIM_04390 | -
rxn08450_c0: fatty-acid-CoA ligase (tetradecanoate transport via vectoral Co-A coupling) | ATP [cytosol] + CoA [cytosol] + H+ [extracellular space] + Myristic acid [extracellular space] -> PPi [cytosol] + 2 H+ [cytosol] + AMP [cytosol] + Myristoyl-CoA [cytosol] | several | 6.2.1.2, 6.2.1.3 | MAHDIM_04390 | -
rxn08451_c0: fatty-acid-CoA ligase (tetradecenoate transport via vectoral Co-A coupling) | ATP [cytosol] + CoA [cytosol] + H+ [extracellular space] + tetradecenoate [extracellular space] -> PPi [cytosol] + H+ [cytosol] + AMP [cytosol] + Tetradecenoyl-CoA [cytosol] | several | 6.2.1.2, 6.2.1.3 | MAHDIM_04390 | -
rxn08452_c0: fatty-acid-CoA ligase (hexadecanoate transport via vectoral Co-A coupling) | ATP [cytosol] + CoA [cytosol] + H+ [extracellular space] + Palmitate [extracellular space] -> PPi [cytosol] + 2 H+ [cytosol] + AMP [cytosol] + Palmitoyl-CoA [cytosol] | several | 6.2.1.2, 6.2.1.3 | MAHDIM_04390 | -
rxn08453_c0: fatty-acid-CoA ligase (hexadecenoate transport via vectoral Co-A coupling) | ATP [cytosol] + CoA [cytosol] + H+ [extracellular space] + hexadecenoate [extracellular space] -> PPi [cytosol] + H+ [cytosol] + AMP [cytosol] + Hexadecenoyl-CoA [cytosol] | several | 6.2.1.2, 6.2.1.3 | MAHDIM_04390 | -
rxn08454_c0: fatty-acid-CoA ligase (octadecanoate transport via vectoral Co-A coupling) | ATP [cytosol] + CoA [cytosol] + H+ [extracellular space] + ocdca [extracellular space] -> PPi [cytosol] + 2 H+ [cytosol] + AMP [cytosol] + strcoa [cytosol] | several | 6.2.1.2, 6.2.1.3 | MAHDIM_04390 | -
rxn08455_c0: fatty-acid-CoA ligase (octadecenoate transport via vectoral Co-A coupling) | ATP [cytosol] + CoA [cytosol] + H+ [extracellular space] + octadecenoate [extracellular space] -> PPi [cytosol] + H+ [cytosol] + AMP [cytosol] + Octadecenoyl-CoA [cytosol] | several | 6.2.1.2, 6.2.1.3 | MAHDIM_04390 | -
rxn08456_c0: fatty-acid-CoA ligase (hexanoate transport via vectoral Co-A coupling) | ATP [cytosol] + CoA [cytosol] + H+ [extracellular space] + Hexanoate [extracellular space] -> PPi [cytosol] + 2 H+ [cytosol] + AMP [cytosol] + Hexanoyl-CoA [cytosol] | several | 6.2.1.2, 6.2.1.3 | MAHDIM_04390 | -
rxn08457_c0: fatty-acid-CoA ligase (octanoate transport via vectoral Co-A coupling) | ATP [cytosol] + CoA [cytosol] + H+ [extracellular space] + octanoate [extracellular space] -> PPi [cytosol] + 2 H+ [cytosol] + AMP [cytosol] + Octanoyl-CoA [cytosol] | several | 6.2.1.2, 6.2.1.3 | MAHDIM_04390 | -
rxn09447_c0: fatty-acid--CoA ligase (octadecynoate) | ATP + CoA + octadecynoate -> PPi + AMP + Octadecynoyl-CoA | cytosol | 6.2.1.2, 6.2.1.3 | MAHDIM_04390 | -
rxn09449_c0: acyl-coenzyme A ligase | ATP + CoA + ocdca -> PPi + H+ + AMP + strcoa | cytosol | 6.2.1.2, 6.2.1.3 | MAHDIM_04390 | -
rxn09452_c0: acyl-coenzyme A ligase | ATP + CoA + ddca -> PPi + H+ + AMP + Lauroyl-CoA | cytosol | 6.2.1.2, 6.2.1.3 | MAHDIM_04390 | -
rxn09453_c0: fatty-acid--CoA ligase (decanoate), peroxisomal | ATP + CoA + Decanoate -> PPi + H+ + AMP + Decanoyl-CoA | cytosol | 6.2.1.2, 6.2.1.3 | MAHDIM_04390 | -
rxn09975_c0: 1-octanal dehydrogenase (NAD+) | H2O + NAD + octanal <-> 2 H+ + NADH + octanoate | cytosol | 1.2.1.3, 1.1.1.70 | MAHDIM_12250 | -
rxn09444_c0: octanoyl-CoA ligase | ATP + CoA + octanoate -> PPi + H+ + AMP + Octanoyl-CoA | cytosol | 6.2.1.2, 6.2.1.3 | MAHDIM_04390 | -
rxn19124_c0: fatty aldehyde dehydrogenase | H2O + NAD + 1-Octanal <-> 2 H+ + NADH + octanoate | cytosol | 1.2.1.3, 1.1.1.70 | MAHDIM_12250 | -
rxn10019_c0: fatty-acid--CoA ligase (Iso-C16:1) | ATP + CoA + Fatty acid (Iso-C16:1) <-> PPi + H+ + AMP + Iso-C16:1 CoA | cytosol | 6.2.1.2, 6.2.1.3 | MAHDIM_04390 | -
rxn10020_c0: fatty-acid--CoA ligase (anteiso-C17:1) | ATP + CoA + Fatty acid (Anteiso-C17:1) <-> PPi + H+ + AMP + Anteiso-C17:1 CoA | cytosol | 6.2.1.2, 6.2.1.3 | MAHDIM_04390 | -
rxn10021_c0: fatty-acid--CoA ligase (Iso-C17:1) | ATP + CoA + Fatty acid (Iso-C17:1) <-> PPi + H+ + AMP + Iso-C17:1 CoA | cytosol | 6.2.1.2, 6.2.1.3 | MAHDIM_04390 | -
rxn10404_c0: fatty-acid--CoA ligase (Iso-C14:0) | ATP + CoA + fa1 -> PPi + AMP + Iso-C14:0 CoA | cytosol | 6.2.1.2, 6.2.1.3 | MAHDIM_04390 | -
rxn10405_c0: fatty-acid--CoA ligase (anteiso-C15:0) | ATP + CoA + fa4 -> PPi + AMP + Anteiso-C15:0 CoA | cytosol | 6.2.1.2, 6.2.1.3 | MAHDIM_04390 | -
rxn10406_c0: fatty-acid--CoA ligase (Iso-C15:0) | ATP + CoA + fa3 -> PPi + AMP + Iso-C15:0 CoA | cytosol | 6.2.1.2, 6.2.1.3 | MAHDIM_04390 | -
rxn10407_c0: fatty-acid--CoA ligase (Iso-C16:0) | ATP + CoA + fa6 -> PPi + AMP + Iso-C16:0 CoA | cytosol | 6.2.1.2, 6.2.1.3 | MAHDIM_04390 | -
rxn10409_c0: fatty-acid--CoA ligase (Iso-C17:0) | ATP + CoA + fa11 -> PPi + AMP + Iso-C17:0 CoA | cytosol | 6.2.1.2, 6.2.1.3 | MAHDIM_04390 | -
rxn11809_c0: alcophosphamide:NAD+ oxidoreductase | H+ + NADH + Aldophosphamide <-> NAD + Alcophosphamide | cytosol | 1.1.1.1 | MAHDIM_12250 | -
rxn11834_c0: 2-phenyl-1,3-propanediol monocarbamate:NAD+ oxidoreductase | NAD + 2-Phenyl-1,3-propanediol monocarbamate <-> H+ + NADH + 3-Carbamoyl-2-phenylpropionaldehyde | cytosol | 1.1.1.1 | MAHDIM_12250 | -
rxn11838_c0: 4-hydroxy-5-phenyltetrahydro-1,3-oxazin-2-one:NAD+ oxidoreductase | NAD + 4-Hydroxy-5-phenyltetrahydro-1,3-oxazin-2-one <-> H+ + NADH + 5-Phenyl-1,3-oxazinane-2,4-dione | cytosol | 1.1.1.1 | MAHDIM_12250 | -
rxn12282_c0: acyl coa transferase (c18:1(c9)) | ATP + CoA + Oleate -> PPi + H+ + AMP + cis-octadec-9-enoyl-coa | cytosol | 6.2.1.2, 6.2.1.3 | MAHDIM_04390 | -
rxn14054_c0: trans-3-Chloro-2-propene-1-ol:NAD+ oxidoreductase | NAD + trans-3-Chloro-2-propene-1-ol <-> H+ + NADH + 3-Chloroallyl aldehyde | cytosol | 1.1.1.1 | MAHDIM_12250 | -
rxn14089_c0: cis-3-Chloro-2-propene-1-ol:NAD+ oxidoreductase | NAD + cis-3-Chloro-2-propene-1-ol <-> H+ + NADH + cis-3-Chloroallyl aldehyde | cytosol | 1.1.1.1 | MAHDIM_12250 | -
rxn33160_c0: 3-Butyn-1-al:NAD+ oxidoreductase | H2O + NAD + 3-Butyn-1-al <-> 2 H+ + NADH + 3-Butynoate | cytosol | 1.2.1.3, 1.1.1.70 | MAHDIM_12250 | -
rxn38862_c0: ALDEHYDE DEHYDROGENASE | H2O + NAD + 2-Oxopropanal -> 2 H+ + Pyruvate + NADH | cytosol | 1.2.1.3, 1.1.1.70 | MAHDIM_12250 | -

Genes: MAHDIM_12250, MAHDIM_01965, MAHDIM_02315, MAHDIM_10890, MAHDIM_04390, MAHDIM_04620, MAHDIM_00735